One subsystem of AGORA2 Staphylococcus aureus subsp aureus 21252, a genome-scale metabolic model of Staphylococcus aureus subsp aureus 21252, version 2.01: 3 reactions and 8 genes.

- 2 H+ + 2 superoxide → Hydrogen peroxide + O2 in the cytosol. Superoxide Dismutase (EC 1.15.1.1), encoded by (SA21252_RS06140 or SA21252_RS07900) or (SA21252_RS06140 or SA21252_RS07900).
- Hydrogen peroxide + Reduced thioredoxin → 2 H2O + Oxidized thioredoxin in the cytosol. hydrogen peroxide reductase (thioredoxin) (EC 1.11.1.7), encoded by SA21252_RS15190 or SA21252_RS15605 or SA21252_RS07550 or SA21252_RS16910 or SA21252_RS15215.
- 2 Hydrogen peroxide → 2 H2O + O2 in the cytosol. Hydrogen-Peroxide:Hydrogen-Peroxide Oxidoreductase Ec:1.11.1.6, encoded by SA21252_RS10955.

Genes: SA21252_RS06140, SA21252_RS07900, SA21252_RS15190, SA21252_RS15605, SA21252_RS07550, SA21252_RS16910, SA21252_RS15215, SA21252_RS10955

Subsystem: ROS detoxification